Propanoate metabolism in Helicobacter pylori Hp H 11
Subsystem of AGORA2 Helicobacter pylori Hp H 11, a genome-scale metabolic model of Helicobacter pylori Hp H 11, version 2.01. It holds 6 reactions and 8 genes.
Reactions are grouped by the subsystem they have in other AGORA2 strains.

1. Acetate Coenzyme A Ligase (ADP-Forming), EC 6.2.1.13
   ATP + CoA + Propionate → ADP + phosphate + Propanoyl-CoA  (cytoplasm)
   Genes: unknown gene and (AYS41_RS05995 or WP_001175391.1)

2. S 2 Methyl 3 oxopropanoyl CoA pyruvate carboxyltransferase
   (S)-methylmalonyl-CoA(5-) + Pyruvate ⇌ Oxaloacetate + Propanoyl-CoA  (cytoplasm)
   Genes: AYS41_RS06195 or WP_001124557.1

3. Malonyl CoA pyruvate carboxytransferase
   Malonyl-CoA + Pyruvate ⇌ Acetyl-CoA + Oxaloacetate  (cytoplasm)
   Genes: AYS41_RS06195 or WP_001124557.1

4. ATP:branched-chain-fatty-acid 1-phosphotransferase
   ATP + H+ + Isobutyrate, 2-Methylpropanoate ⇌ 2-Methylpropanoyl phosphate + ADP  (cytoplasm)
   Genes: WP_000909622.1

5. (S)-Methylmalonyl-CoA hydrolase
   H2O + (S)-methylmalonyl-CoA(5-) ⇌ Methylmalonate + CoA + H+  (cytoplasm)
   Genes: AYS41_RS05250

6. 3-Oxopropanoate:NADP+ oxidoreductase (decarboxylating, CoA-acetylating)
   CoA + 3-oxopropanoate + NADP+ ⇌ H+ + Malonyl-CoA + NADPH  (cytoplasm)
   Genes: WP_000860952.1 or AYS41_RS06830

Genes: AYS41_RS05995, WP_001175391.1, WP_000909622.1, AYS41_RS06195, WP_001124557.1, AYS41_RS05250, WP_000860952.1, AYS41_RS06830